Steroid hormone biosynthesis in an organism or community that the file does not name
Subsystem of BPE_RA2 (Devlin-Moyer/macaw), a genome-scale metabolic model of an organism or community that the file does not name. It holds 11 reactions and 13 genes.

- NAD+ + Testosterone <-> NADH + H+ + Androstenedione in the system. testosterone:NAD+ 17-oxidoreductase (EC 1.1.1.51, 1.1.1.239), encoded by BP1923 or BP1645.
- NADP+ + Testosterone <-> NADPH + H+ + Androstenedione in the system. testosterone:NADP+ 17-oxidoreductase (EC 1.1.1.51, 1.1.1.64), encoded by BP1923 or BP1645.
- NAD+ + Estradiol-17beta <-> NADH + H+ + Estrone in the system. Estradiol-17beta:NAD+ 17-oxidoreductase (EC 1.1.1.51, 1.1.1.62), encoded by BP1923 or BP1645.
- NADP+ + Estradiol-17beta <-> NADPH + H+ + Estrone in the system. Estradiol-17beta:NADP+ 17-oxidoreductase (EC 1.1.1.51, 1.1.1.62), encoded by BP1923 or BP1645.
- NADH + H+ + Dehydroepiandrosterone -> NAD+ + Androstenediol in the system. Androst-5-ene-3beta,17beta-diol:NAD+ oxidoreductase (EC 1.1.1.51), encoded by BP1923 or BP1645.
- NADPH + H+ + Dehydroepiandrosterone -> NADP+ + Androstenediol in the system. Androst-5-ene-3beta,17beta-diol:NADP+ oxidoreductase (EC 1.1.1.51), encoded by BP1923 or BP1645.
- H2O + Estrone 3-sulfate -> Sulfate + Estrone in the system. Estrone 3-sulfate sulfohydrolase (EC 3.1.6.1), encoded by BP1635.
- NADH + H+ + Tetrahydrocortisone -> NAD+ + Cortolone in the system. Cortolone:NAD+ oxidoreductase (EC 1.1.1.53), encoded by BP2554 or BP2854 or BP2841 or BP1785 or BP0859 or BP0229 or BP1923 or BP2454 or BP1645 or BP0466 or BP2853 or BP2770.
- NADH + H+ + Urocortisol -> NAD+ + Cortol in the system. Cortol:NAD+ oxidoreductase (EC 1.1.1.53), encoded by BP2554 or BP2854 or BP2841 or BP1785 or BP0859 or BP0229 or BP1923 or BP2454 or BP1645 or BP0466 or BP2853 or BP2770.
- NADH + H+ + 3alpha,21-Dihydroxy-5beta-pregnane-11,20-dione -> NAD+ + 3alpha,20alpha,21-Trihydroxy-5beta-pregnan-11-one in the system. 3alpha,20alpha,21-Trihydroxy-5beta-pregnane-11-one:NAD+ oxidoreductase (EC 1.1.1.53), encoded by BP2554 or BP2854 or BP2841 or BP1785 or BP0859 or BP0229 or BP1923 or BP2454 or BP1645 or BP0466 or BP2853 or BP2770.
- NAD+ + Pregnanediol <-> NADH + H+ + Pregnanolone in the system. Pregnanediol:NAD+ oxidoreductase (EC 1.1.1.53), encoded by BP2554 or BP2854 or BP2841 or BP1785 or BP0859 or BP0229 or BP1923 or BP2454 or BP1645 or BP0466 or BP2853 or BP2770.

Genes: BP1923, BP1645, BP1635, BP2554, BP2854, BP2841, BP1785, BP0859, BP0229, BP2454, BP0466, BP2853, BP2770